di-trans,poly-cis-undecaprenyl phosphate biosynthesis in an organism or community that the file does not name
Subsystem of filtered-Reactions.tbl (DriesClose/Validation-PaRMMoSaHN), a genome-scale metabolic model of an organism or community that the file does not name. It holds 9 reactions and 3 genes.

1. (2E,6E)-farnesyl-diphosphate:isopentenyl-diphosphate cistransferase (adding 8 isopentenyl units), EC 2.5.1.31
   7 Isopentenyldiphosphate + trans,trans,cis-Geranylgeranyl diphosphate -> 7 H+ + 7 PPi + Bactoprenyl diphosphate  (cytosol)
   Genes: NOEMGP_01675

2. Undecaprenyl-diphosphate phosphohydrolase, EC 3.6.1.27
   H2O + Bactoprenyl diphosphate -> 2 H+ + Phosphate + Undecaprenylphosphate  (cytosol)
   Genes: NOEMGP_10845 or NOEMGP_11455

3. trans,trans,cis-geranylgeranyl-diphosphate:isopentenyl-diphosphate, EC 2.5.1.31
   H+ + Isopentenyldiphosphate + trans,trans,cis-Geranylgeranyl diphosphate -> PPi + ditrans,dicis-Pentaprenyl diphosphate  (cytosol)
   Genes: NOEMGP_01675

4. ditrans,dicis-pentaprenyl-diphosphate:isopentenyl-diphosphate, EC 2.5.1.31
   Isopentenyldiphosphate + ditrans,dicis-Pentaprenyl diphosphate -> H+ + PPi + ditrans,tricis-Hexaprenyl diphosphate  (cytosol)
   Genes: NOEMGP_01675

5. ditrans,tricis-hexaprenyl-diphosphate:isopentenyl-diphosphate, EC 2.5.1.31
   Isopentenyldiphosphate + ditrans,tricis-Hexaprenyl diphosphate -> H+ + PPi + ditrans,tetracis-Heptaprenyl diphosphate  (cytosol)
   Genes: NOEMGP_01675

6. ditrans,tetracis-heptaprenyl-diphosphate:isopentenyl-diphosphate, EC 2.5.1.31
   Isopentenyldiphosphate + ditrans,tetracis-Heptaprenyl diphosphate -> H+ + PPi + ditrans,pentacis-Octaprenyl diphosphate  (cytosol)
   Genes: NOEMGP_01675

7. ditrans,pentacis-octaprenyl-diphosphate:isopentenyl-diphosphate, EC 2.5.1.31
   Isopentenyldiphosphate + ditrans,pentacis-Octaprenyl diphosphate -> H+ + PPi + ditrans,hexacis-Nonaprenyl diphosphate  (cytosol)
   Genes: NOEMGP_01675

8. ditrans,hexacis-nonaprenyl-diphosphate:isopentenyl-diphosphate, EC 2.5.1.31
   Isopentenyldiphosphate + ditrans,hexacis-Nonaprenyl diphosphate -> 3 H+ + PPi + all trans Decaprenyl diphosphate  (cytosol)
   Genes: NOEMGP_01675

9. Di-trans-poly-cis-decaprenylcistransferase, EC 2.5.1.31
   Isopentenyldiphosphate + all trans Decaprenyl diphosphate -> H+ + PPi + Bactoprenyl diphosphate  (cytosol)
   Genes: NOEMGP_01675

Genes: NOEMGP_10845, NOEMGP_11455, NOEMGP_01675